Primary bile acid biosynthesis in an organism that the file does not name
Subsystem of ecKmarx_batch (ecModels, model), a genome-scale metabolic model of an organism that the file does not name. It holds 9 reactions and 3 genes.

1. 3alpha,7alpha-dihydroxy-5beta-cholestanate:CoA ligase (AMP-forming) (r_0330), EC 6.2.1.7
   3alpha,7alpha-dihydroxy-5beta-cholestanate + ATP + CoA → (25R)-3alpha,7alpha-dihydroxy-5beta-cholestanoyl-CoA + AMP + diphosphate  (cytoplasm)
   Genes: FAT1 [KLMA_50235]

2. 3alpha,7alpha,12alpha,24-tetrahydroxy-5beta-cholestanoyl-CoA:NAD+ oxidoreductase (r_0332), EC 1.1.1.35
   3alpha,7alpha,12alpha,24-tetrahydroxy-5beta-cholestanoyl-CoA + NAD → 3alpha,7alpha,12alpha-trihydroxy-5beta-24-oxocholestanoyl-CoA + H+ + NADH  (cytoplasm)
   Genes: FOX2 [KLMA_70426]

3. 3alpha,7alpha,12alpha,24-tetrahydroxy-5beta-cholestanoyl-CoA:NAD+ oxidoreductase (reversible) (r_0332_REV), EC 1.1.1.35
   3alpha,7alpha,12alpha-trihydroxy-5beta-24-oxocholestanoyl-CoA + H+ + NADH → 3alpha,7alpha,12alpha,24-tetrahydroxy-5beta-cholestanoyl-CoA + NAD  (cytoplasm)
   Genes: FOX2 [KLMA_70426]

4. 3alpha,7alpha,24-trihydroxy-5beta-cholestanoyl-CoA:NAD+ oxidoreductase (arm) (arm_r_0331)
   3alpha,7alpha,24-trihydroxy-5beta-cholestanoyl-CoA + NAD → pmet_r_0331  (cytoplasm)
   Genes: FOX2 [KLMA_70426] or KLMA_30357

5. 3alpha,7alpha,24-trihydroxy-5beta-cholestanoyl-CoA:NAD+ oxidoreductase (No1) (r_0331No1)
   9.8155e-07 prot_W0TJE4 + pmet_r_0331 → 3alpha,7alpha-dihydroxy-5beta-24-oxocholestanoyl-CoA + H+ + NADH  (cytoplasm)
   Genes: FOX2 [KLMA_70426]

6. 3alpha,7alpha,24-trihydroxy-5beta-cholestanoyl-CoA:NAD+ oxidoreductase (reversible) (arm) (arm_r_0331_REV)
   3alpha,7alpha-dihydroxy-5beta-24-oxocholestanoyl-CoA + H+ + NADH → pmet_r_0331_REV  (cytoplasm)
   Genes: FOX2 [KLMA_70426] or KLMA_30357

7. 3alpha,7alpha,24-trihydroxy-5beta-cholestanoyl-CoA:NAD+ oxidoreductase (reversible) (No1) (r_0331_REVNo1)
   1.5347e-05 prot_W0TJE4 + pmet_r_0331_REV → 3alpha,7alpha,24-trihydroxy-5beta-cholestanoyl-CoA + NAD  (cytoplasm)
   Genes: FOX2 [KLMA_70426]

8. 3alpha,7alpha,24-trihydroxy-5beta-cholestanoyl-CoA:NAD+ oxidoreductase (reversible) (No2) (r_0331_REVNo2)
   1.5347e-05 prot_W0T7P9 + pmet_r_0331_REV → 3alpha,7alpha,24-trihydroxy-5beta-cholestanoyl-CoA + NAD  (cytoplasm)
   Genes: KLMA_30357

9. 3alpha,7alpha,24-trihydroxy-5beta-cholestanoyl-CoA:NAD+ oxidoreductase (No2) (r_0331No2)
   9.8155e-07 prot_W0T7P9 + pmet_r_0331 → 3alpha,7alpha-dihydroxy-5beta-24-oxocholestanoyl-CoA + H+ + NADH  (cytoplasm)
   Genes: KLMA_30357